One subsystem of AC (cumbof/muODE), a genome-scale metabolic model of an organism or community that the file does not name: 8 reactions and 6 genes.

1. hydrogen-carbonate:L-glutamine amido-ligase (ADP-forming, carbamate-phosphorylating), EC 6.3.5.5
   H2O + 2 ATP + L-Glutamine + H2CO3 -> Phosphate + 2 H+ + 2 ADP + L-Glutamate + Carbamoylphosphate  (cytosol)
   Genes: CP102254_1_2507 and CP102254_1_2508

2. Carbamoyl-phosphate:L-aspartate carbamoyltransferase, EC 2.1.3.2
   Carbamoylphosphate + L-Aspartate <-> Phosphate + H+ + N-Carbamoyl-L-aspartate  (cytosol)
   Genes: CP102254_1_1895

3. (S)-Dihydroorotate amidohydrolase, EC 3.5.2.3
   H2O + S-Dihydroorotate <-> H+ + N-Carbamoyl-L-aspartate  (cytosol)
   Genes: CP102254_1_2467

4. rxn07456, EC 6.3.5.5
   NH3 + 2 ATP + H2CO3 -> Phosphate + 2 H+ + 2 ADP + Carbamoylphosphate  (cytosol)
   Genes: CP102254_1_2507 and CP102254_1_2508

5. (S)-dihydroorotate:quinone oxidoreductase, EC 1.3.98.1
   S-Dihydroorotate + Ubiquinone-8 -> Orotate + Ubiquinol-8  (cytosol)

6. Orotidine-5'-phosphate:diphosphate phospho-alpha-D-ribosyl-transferase, EC 2.4.2.10
   PRPP + Orotate -> PPi + H+ + Orotidylic acid  (cytosol)
   Genes: CP102254_1_2454

7. orotidine-5'-phosphate carboxy-lyase (UMP-forming), EC 4.1.1.23
   H+ + Orotidylic acid -> CO2 + UMP  (cytosol)
   Genes: CP102254_1_2458

8. 5-fluorouridine monophosphate:diphosphate phospho-alpha-D-ribosyl-transferase, EC 2.4.2.10
   PRPP + 5-FU -> PPi + 5-Fluorouridine monophosphate  (cytosol)
   Genes: CP102254_1_2454

Subsystem: UMP biosynthesis I